One subsystem of Path2Models BMID000000142584, a genome-scale metabolic model of Raoultella ornithinolytica B6: 54 reactions and 54 genes.
The model assigns no subsystems; reactions are grouped by the KEGG pathway of their KEGG reaction, so a group may be only a fragment of its pathway. Arrows are two-way because the pipeline did not curate directions.

1. L-Glutamate:ammonia ligase (ADP-forming), EC 6.3.1.2
   H(+) + L-glutamine zwitterion + ADP + phosphate <=> NH4(+) + ATP + L-glutamate  (intracellular)
   Genes: RORB6_18445 or RORB6_06040
   KEGG R00253

2. L-glutamate:NAD+ oxidoreductase (deaminating), EC 1.4.1.2, 1.4.1.3, 1.4.1.4
   H2O + NAD(+) + L-glutamate <=> H(+) + NADH(2-) + NH4(+) + 2-oxoglutarate  (intracellular)
   Genes: RORB6_07435 or RORB6_08615 or RORB6_21300 or RORB6_21305
   KEGG R00243

3. L-Glutamate:NADP+ oxidoreductase (deaminating), EC 1.4.1.13, 1.4.1.2, 1.4.1.3, 1.4.1.4
   H2O + NADP(+) + L-glutamate <=> H(+) + NH4(+) + 2-oxoglutarate + NADPH  (intracellular)
   Genes: RORB6_07435 or RORB6_08615 or RORB6_21300 or RORB6_21305
   KEGG R00248

4. N2-Acetyl-L-ornithine:2-oxoglutarate aminotransferase, EC 2.6.1.11
   2-oxoglutarate + N(2)-acetyl-L-ornithine zwitterion <=> 2-acetamido-5-oxopentanoate + L-glutamate  (intracellular)
   Genes: RORB6_20705
   KEGG R02283

5. N-acetyl-L-glutamate-5-semialdehyde:NADP+ 5-oxidoreductase (phosphrylating), EC 1.2.1.38
   H(+) + N-acetyl-L-gamma-glutamyl phosphate(3-) + NADPH <=> 2-acetamido-5-oxopentanoate + NADP(+) + phosphate  (intracellular)
   Genes: RORB6_18085
   KEGG R03443

6. (S)-1-pyrroline-5-carboxylate:NADP+ oxidoreductase, EC 1.5.1.12
   2 H2O + (S)-1-pyrroline-5-carboxylate + NADP(+) <=> H(+) + NADPH + L-glutamate  (intracellular)
   Genes: RORB6_09450
   KEGG R00708

7. L-Glutamine amidohydrolase, EC 1.4.1.13, 1.4.7.1, 3.5.1.2, 3.5.1.38, 4.3.3.6, 6.3.5.4, 6.3.5.5
   H2O + L-glutamine zwitterion <=> NH4(+) + L-glutamate  (intracellular)
   Genes: RORB6_06040 or RORB6_18445
   KEGG R00256

8. (S)-1-pyrroline-5-carboxylate:NAD+ oxidoreductase, EC 1.5.1.-, 1.5.1.12
   2 H2O + (S)-1-pyrroline-5-carboxylate + NAD(+) <=> H(+) + NADH(2-) + L-glutamate  (intracellular)
   Genes: RORB6_09450
   KEGG R00707

9. acetyl-CoA:L-glutamate N-acetyltransferase, EC 2.1.4.1, 2.3.1.1
   H(+) + CoA + N-acetyl-L-glutamate(2-) <=> acetyl-CoA(4-) + L-glutamate  (intracellular)
   Genes: RORB6_23430
   KEGG R00259

10. acetyl-CoA:putrescine N-acetyltransferase, EC 2.3.1.57
   H(+) + N-acetylputrescinium + CoA <=> putrescine + acetyl-CoA(4-)  (intracellular)
   Genes: RORB6_05585
   KEGG R01154

11. S-adenosylmethioninamine:putrescine 3-aminopropyltransferase, EC 2.5.1.16
   H(+) + spermidine(3+) + 5'-S-methyl-5'-thioadenosine <=> putrescine + S-adenosylmethioninaminium  (intracellular)
   Genes: RORB6_14550
   KEGG R01920

12. S-adenosyl-L-methionine carboxy-lyase [(5-deoxy-5-adenosyl)(3-aminopropyl)methylsulfonium-forming], EC 4.1.1.50
   H(+) + S-adenosyl-L-methionine <=> CO(2) + S-adenosylmethioninaminium  (intracellular)
   Genes: RORB6_14555
   KEGG R00178

13. S-adenosylmethioninamine:spermidine 3-aminopropyltransferase, EC 2.5.1.16, 2.5.1.22
   H(+) + 5'-S-methyl-5'-thioadenosine + spermine(4+) <=> spermidine(3+) + S-adenosylmethioninaminium  (intracellular)
   Genes: RORB6_14550
   KEGG R02869

14. Urea amidohydrolase, EC 3.5.1.5
   2 H(+) + urea + H2O <=> CO(2) + 2 NH4(+)  (intracellular)
   Genes: RORB6_21965 or RORB6_21970 or RORB6_21980
   KEGG R00131

15. ATP:carbamate phosphotransferase, EC 2.7.2.2
   2 H(+) + carbamoyl phosphate(2-) + ADP <=> CO(2) + NH4(+) + ATP  (intracellular)
   Genes: RORB6_04805 or RORB6_12645 or RORB6_16200
   KEGG R00150

16. L-arginine carboxy-lyase (agmatine-forming), EC 4.1.1.19
   H(+) + L-argininium(1+) <=> CO(2) + agmatinium(2+)  (intracellular)
   Genes: RORB6_22635
   KEGG R00566

17. Agmatine amidinohydrolase, EC 3.5.3.11
   H2O + agmatinium(2+) <=> urea + putrescine  (intracellular)
   Genes: RORB6_22640 or RORB6_24330
   KEGG R01157

18. L-ornithine carboxy-lyase (putrescine-forming), EC 4.1.1.17
   H(+) + L-ornithinium(1+) <=> putrescine + CO(2)  (intracellular)
   Genes: RORB6_22440
   KEGG R00670

19. N2-succinyl-L-arginine iminohydrolase (decarboxylating), EC 2.6.1.69, 3.5.3.23
   2 H(+) + N(2)-(3-carboxylatopropionyl)-L-arginine(1-) + 2 H2O <=> N(2)-succinyl-L-ornithinate(1-) + CO(2) + 2 NH4(+)  (intracellular)
   Genes: RORB6_07415 or RORB6_08545
   KEGG R04189

20. Carbon-dioxide:ammonia ligase (ADP-forming,carbamate-phosphorylating), EC 6.3.4.16
   3 H(+) + carbamoyl phosphate(2-) + 2 ADP + phosphate <=> CO(2) + NH4(+) + H2O + 2 ATP  (intracellular)
   Genes: RORB6_04805 or RORB6_12645 or RORB6_16200
   KEGG R00149

21. 4-Guanidinobutanamide amidohydrolase, EC 3.5.1.4
   H2O + 4-guanidiniumylbutanamide(1+) <=> 4-guanidinobutanoic acid zwitterion + NH4(+)  (intracellular)
   Genes: RORB6_12225 or RORB6_23130
   KEGG R03180

22. R07415, EC 1.4.3.-
   gamma-L-glutamylputrescinium(1+) + H2O + dioxygen <=> gamma-glutamyl-gamma-aminobutyraldehyde + NH4(+) + hydrogen peroxide  (intracellular)
   Genes: RORB6_09575 or RORB6_12385
   KEGG R07415

23. N2-succinyl-L-ornithine:2-oxoglutarate 5-aminotransferase, EC 2.6.1.81
   N(2)-succinyl-L-ornithinate(1-) + 2-oxoglutarate <=> N-succinyl-L-glutamic 5-semialdehyde(2-) + L-glutamate  (intracellular)
   Genes: RORB6_07430 or RORB6_08560
   KEGG R04217

24. N-succinyl-L-glutamate amidohydrolase, EC 3.5.1.96
   succinate(2-) + L-glutamate <=> N-(3-carboxylatopropanoyl)-L-glutamate(3-) + H2O  (intracellular)
   Genes: RORB6_07410 or RORB6_08540
   KEGG R00411

25. N-succinyl-L-glutamate 5-semialdehyde:NAD+ oxidoreductase, EC 1.2.1.71
   2 H(+) + NADH(2-) + N-(3-carboxylatopropanoyl)-L-glutamate(3-) <=> N-succinyl-L-glutamic 5-semialdehyde(2-) + H2O + NAD(+)  (intracellular)
   Genes: RORB6_07420 or RORB6_08550
   KEGG R05049

26. L-Proline:NAD+ 5-oxidoreductase, EC 1.5.1.2, 1.5.99.8
   H(+) + H(+) + NADH(2-) + (S)-1-pyrroline-5-carboxylate <=> L-proline + NAD(+)  (intracellular)
   Genes: RORB6_13585 or RORB6_09450
   KEGG R01248

27. trans-4-Hydroxy-L-proline:NAD+ 5-oxidoreductase, EC 1.5.1.12, 1.5.1.2
   H(+) + H(+) + NADH(2-) + 1-pyrroline-3-hydroxy-5-carboxylate <=> NAD(+) + trans-4-hydroxy-L-proline zwitterion  (intracellular)
   Genes: RORB6_13585
   KEGG R03291

28. trans-4-Hydroxy-L-proline:NADP+ 5-oxidoreductase, EC 1.5.1.12, 1.5.1.2
   H(+) + H(+) + NADPH + 1-pyrroline-3-hydroxy-5-carboxylate <=> NADP(+) + trans-4-hydroxy-L-proline zwitterion  (intracellular)
   Genes: RORB6_13585
   KEGG R03293

29. trans-4-Hydroxy-L-proline 2-epimerase, EC 5.1.1.8
   cis-4-hydroxy-D-proline zwitterion <=> trans-4-hydroxy-L-proline zwitterion  (intracellular)
   Genes: RORB6_15495
   KEGG R03296

30. trans-4-Hydroxy-L-proline:(acceptor) oxidoreductase, EC 1.5.-.-, 1.5.1.12, 1.5.99.8
   H(+) + FADH2 + 1-pyrroline-3-hydroxy-5-carboxylate <=> trans-4-hydroxy-L-proline zwitterion + FAD  (intracellular)
   Genes: RORB6_13585
   KEGG R03295

31. L-Proline:NADP+ 5-oxidoreductase, EC 1.5.1.2
   2 H(+) + (S)-1-pyrroline-5-carboxylate + NADPH <=> L-proline + NADP(+)  (intracellular)
   Genes: RORB6_13585 or RORB6_09450
   KEGG R01251

32. L-1-Pyrroline-3-hydroxy-5-carboxylate:NADP+ oxidoreductase, EC 1.5.1.12
   2 H2O + NADP(+) + 1-pyrroline-3-hydroxy-5-carboxylate <=> H(+) + 4-hydroxy-L-glutamate(1-) + NADPH  (intracellular)
   Genes: RORB6_09450
   KEGG R04445

33. L-1-Pyrroline-3-hydroxy-5-carboxylate:NAD+ oxidoreductase, EC 1.5.1.-, 1.5.1.12
   2 H2O + NAD(+) + 1-pyrroline-3-hydroxy-5-carboxylate <=> H(+) + NADH(2-) + 4-hydroxy-L-glutamate(1-)  (intracellular)
   Genes: RORB6_09450
   KEGG R04444

34. L-erythro-4-Hydroxyglutamate:NAD+ oxidoreductase, EC 1.5.1.12, 1.5.99.8
   H2O + L-4-hydroxyglutamate semialdehyde + NAD(+) <=> 2 H(+) + NADH(2-) + 4-hydroxy-L-glutamate(1-)  (intracellular)
   Genes: RORB6_09450
   KEGG R05051

35. L-Glutamate 5-semialdehyde:NAD+ oxidoreductase, EC 1.5.1.12
   H2O + L-glutamic 5-semialdehyde zwitterion + NAD(+) <=> 2 H(+) + NADH(2-) + L-glutamate  (intracellular)
   Genes: RORB6_09450
   KEGG R00245

36. ATP:L-glutamate 5-phosphotransferase, EC 2.7.2.11
   ATP + L-glutamate <=> L-gamma-glutamyl phosphate(2-) + ADP  (intracellular)
   Genes: RORB6_13855
   KEGG R00239

37. L-glutamate-5-semialdehyde:NADP+ 5-oxidoreductase (phosphorylating), EC 1.2.1.41
   H(+) + L-gamma-glutamyl phosphate(2-) + NADPH <=> L-glutamic 5-semialdehyde zwitterion + NADP(+) + phosphate  (intracellular)
   Genes: RORB6_13860
   KEGG R03313

38. glutamate putrescine ligase, EC 6.3.1.11
   H(+) + gamma-L-glutamylputrescinium(1+) + ADP + phosphate <=> putrescine + ATP + L-glutamate  (intracellular)
   Genes: RORB6_09555
   KEGG R07414

39. 4-(Glutamylamino)butanoate amidohydrolase, EC 3.5.1.94
   4-(L-gamma-glutamylamino)butanoate + H2O <=> 4-aminobutanoate + L-glutamate  (intracellular)
   Genes: RORB6_09560
   KEGG R07419

40. 4-aminobutanal:NAD+ 1-oxidoreductase, EC 1.2.1.-, 1.2.1.19, 1.2.1.3
   H2O + 4-ammoniobutanal + NAD(+) <=> 2 H(+) + NADH(2-) + 4-aminobutanoate  (intracellular)
   Genes: RORB6_07095
   KEGG R02549

41. putrescine:2-oxoglutarate aminotransferase, EC 2.6.1.29, 2.6.1.82
   putrescine + 2-oxoglutarate <=> 4-ammoniobutanal + L-glutamate  (intracellular)
   Genes: RORB6_21865
   KEGG R01155

42. N2-Acetyl-L-ornithine:L-glutamate N-acetyltransferase, EC 2.3.1.35
   L-ornithinium(1+) + N-acetyl-L-glutamate(2-) <=> N(2)-acetyl-L-ornithine zwitterion + L-glutamate  (intracellular)
   Genes: RORB6_18090 or RORB6_22280
   KEGG R02282

43. N2-Acetyl-L-ornithine amidohydrolase, EC 3.5.1.14, 3.5.1.16
   H2O + N(2)-acetyl-L-ornithine zwitterion <=> L-ornithinium(1+) + acetate  (intracellular)
   Genes: RORB6_18090 or RORB6_22280
   KEGG R00669

44. Carbamoyl-phosphate:L-ornithine carbamoyltransferase, EC 2.1.3.3
   H(+) + L-citrulline zwitterion + phosphate <=> L-ornithinium(1+) + carbamoyl phosphate(2-)  (intracellular)
   Genes: RORB6_16270
   KEGG R01398

45. N-acetyl-L-citrulline amidohydrolase, EC 3.5.1.16, 3.5.1.-
   H2O + N-acetyl-L-citrullinate <=> L-citrulline zwitterion + acetate  (intracellular)
   Genes: RORB6_18090 or RORB6_22280
   KEGG R09107

46. N-Acetylputrescine acetylhydrolase, EC 3.5.1.62
   putrescine + acetate <=> N-acetylputrescinium + H2O  (intracellular)
   Genes: RORB6_05585
   KEGG R01156

47. L-Citrulline:L-aspartate ligase (AMP-forming), EC 6.3.4.5
   H(+) + diphosphate(3-) + AMP + (N(omega)-L-arginino)succinate(1-) <=> L-citrulline zwitterion + ATP + L-aspartate(1-)  (intracellular)
   Genes: RORB6_21505
   KEGG R01954

48. L-proline:(acceptor) oxidoreductase, EC 1.5.99.8
   H(+) + AH2 + (S)-1-pyrroline-5-carboxylate <=> L-proline + an oxidized electron acceptor  (intracellular)
   Genes: RORB6_09450 or RORB6_13585
   KEGG R01253

49. Urea:carbon-dioxide ligase (ADP-forming), EC 6.3.4.6
   H(+) + urea-1-carboxylate + ADP + phosphate <=> urea + ATP + bicarbonate  (intracellular)
   Genes: RORB6_06490
   KEGG R00774

50. ATP:N-acetyl-L-glutamate 5-phosphotransferase, EC 2.7.2.8
   ATP + N-acetyl-L-glutamate(2-) <=> N-acetyl-L-gamma-glutamyl phosphate(3-) + ADP  (intracellular)
   Genes: RORB6_18080
   KEGG R02649

51. D-4-Hydroxy-2-oxoglutarate glyoxylate-lyase, EC 4.1.1.3, 4.1.2.14, 4.1.3.16
   pyruvate + glyoxylate <=> D-4-hydroxy-2-oxoglutarate  (intracellular)
   Genes: RORB6_02940
   KEGG R00471

52. succinyl-CoA:L-arginine N2-succinyltransferase, EC 2.3.1.109
   H(+) + CoA + N(2)-(3-carboxylatopropionyl)-L-arginine(1-) <=> L-argininium(1+) + succinyl-CoA(5-)  (intracellular)
   Genes: RORB6_07425 or RORB6_08555
   KEGG R00832

53. 2-(Nomega-L-arginino)succinate arginine-lyase (fumarate-forming), EC 4.3.2.1
   L-argininium(1+) + fumarate(2-) <=> (N(omega)-L-arginino)succinate(1-)  (intracellular)
   Genes: RORB6_18075
   KEGG R01086

54. Creatinine amidohydrolase, EC 3.5.2.10
   creatinine + H2O <=> creatine zwitterion  (intracellular)
   Genes: RORB6_03540
   KEGG R01884

Genes: RORB6_21965, RORB6_21970, RORB6_21980, RORB6_04805, RORB6_12645, RORB6_16200, RORB6_21505, RORB6_18075, RORB6_07435, RORB6_08615, RORB6_21300, RORB6_21305, RORB6_18445, RORB6_06040, RORB6_09450, RORB6_14550, RORB6_14555, RORB6_16270, RORB6_23430, RORB6_18080, RORB6_18085, RORB6_20705, RORB6_18090, RORB6_22280, RORB6_13585, RORB6_02940, RORB6_12225, RORB6_23130, RORB6_22635, RORB6_22640, RORB6_24330, RORB6_07425, RORB6_08555, RORB6_07415, RORB6_08545, RORB6_07430, RORB6_08560, RORB6_07420, RORB6_08550, RORB6_07410, RORB6_08540, RORB6_22440, RORB6_13855, RORB6_13860, RORB6_09555, RORB6_09575, RORB6_12385, RORB6_09560, RORB6_21865, RORB6_07095, RORB6_05585, RORB6_06490, RORB6_03540, RORB6_15495

Subsystem: Arginine and proline metabolism